Path2Models BMID000000140428: Polyketide sugar unit biosynthesis
Organism: Brucella melitensis biotype 1 (strain 16M / ATCC 23456 / NCTC 10094)
2 reactions and 3 genes.
The model assigns no subsystems; reactions are grouped by the KEGG pathway of their KEGG reaction, so a group may be only a fragment of its pathway. Arrows are two-way because the pipeline did not curate directions.

reaction | equation | compartment | EC | gene rule | PMID
MNXR20325_i: dTDP-4-dehydro-6-deoxy-D-glucose 3,5-epimerase | dTDP-4-dehydro-6-deoxy-L-mannose(2-) <-> dTDP-4-dehydro-6-deoxy-alpha-D-glucose | intracellular | 5.1.3.13 | rfbC [BMEII0830] | -
MNXR5009_i: dTDPglucose 4,6-hydro-lyase | H2O + dTDP-4-dehydro-6-deoxy-alpha-D-glucose <-> dTDP-alpha-D-glucose | intracellular | 4.2.1.46 | BME_RS12340 [BMEII0440] or BME_RS13775 [BMEII0731] | -